# Chorismate Biosynthesis (PW409728)

Organism: Fusobacterium nucleatum subsp. animalis D11
Category: Metabolic
Propagated by homology from PW000816

## Summary
Chorismate is an intermediate in tyrosine, phenylalanine and tryptophan synthesis and a precursor for folic acid, ubiquinone, enterochelin and menaquinone. Three enzymes catalyze the first step in chorismate biosynthesis. Synthesis may be reduced by feedback inhibition of tyrosine, phenylalanine and tryptophan to the enzymes. The biosynthesis of chorismate starts with D-Erythrose-4-phosphate getting transformed into 3-deoxy-D-arabino-heptulosonate-7-phosphate through a phospho-2-dehydro-3-deoxyheptonate aldolase. This is followed by a 3-dehydroquinate synthase converting the 3-deoxy-D-arabino-heptulosonate-7-phosphate into a 3-dehydroquinate which in turn is conveted to 3-dehydroshikimate through a 3-dehydroquinate dehydratase. At this point 3-dehydroshikimate can be turned into Shikimic acid through 2 different reactions involving Quinate/shikimate dehydrogenase and shikimate dehydrogenase 2. Shikimic acid is phosphorylated by Shikimate kinase 2 into shikimate 3-phosphate. Shikimate 3- phophate and a phosphoenolpyruvic acid are then joined through a 3-phosphoshikimate 1-carboxyvinyltransferase to produce a 5-enoylpyruvyl-shikimate 3-phosphate while releasing a phosphate. This in turn produces our final product Chorismate through a chorismate synthase.